# Biosynthesis of amino acids - Sellimonas intestinalis
KEGG pathway sint01230
Organism: Sellimonas intestinalis (Prokaryotes > Bacteria > Clostridia > Sellimonas)
Genes are placed on KEGG's reference pathway by orthology. The organism may not use every step.
Class: Pathway map

This map presents a modular architecture of the biosynthesis pathways of twenty amino acids, which may be viewed as consisting of the core part and its extensions. The core part is the KEGG module for conversion of three-carbon compounds from glyceraldehyde-3P to pyruvate, together with the pathways around serine and glycine. This KEGG module is the most conserved one in the KEGG MODULE database and is found in almost all the completely sequenced genomes. The extensions are the pathways containing the reaction modules RM001, RM033, RM032, and RM002 for biosynthesis of branched-chain amino acids (left) and basic amino acids (bottom), and the pathways for biosynthesis of histidine and aromatic amino acids (top right). It is interesting to note that the so-called essential amino acids that cannot be synthesized in human and other organisms generally appear in these extensions. Furthermore, the bottom extension of basic amino acids appears to be most divergent containing multiple pathways for lysine biosynthesis and multiple gene sets for arginine biosynthesis.

## Valine/isoleucine biosynthesis, pyruvate => valine / 2-oxobutanoate => isoleucine (module M00019, complete in this genome)
(1) Pyruvate => (S)-2-Acetolactate. (S)-2-Acetolactate + CO2 <=> 2 Pyruvate (R00226, EC 2.2.1.6). Catalysed by acetolactate synthase I/II/III large subunit: ilvB (K5I26_09390), ilvB (K5I26_10330); acetolactate synthase I/III small subunit: ilvN (K5I26_09395), ilvN (K5I26_13580).
(2) (S)-2-Acetolactate <=> 3-Hydroxy-3-methyl-2-oxobutanoic acid (R05071, EC 1.1.1.86). Catalysed by ketol-acid reductoisomerase: ilvC (K5I26_13575).
(3) 3-Hydroxy-3-methyl-2-oxobutanoic acid => (R)-2,3-Dihydroxy-3-methylbutanoate. (R)-2,3-Dihydroxy-3-methylbutanoate + NADP+ <=> 3-Hydroxy-3-methyl-2-oxobutanoic acid + NADPH + H+ (R04440, EC 1.1.1.86). Catalysed by ketol-acid reductoisomerase: ilvC.
* Alternative to steps 2-3: (S)-2-Acetolactate => (R)-2,3-Dihydroxy-3-methylbutanoate. (R)-2,3-Dihydroxy-3-methylbutanoate + NADP+ <=> (S)-2-Acetolactate + NADPH + H+ (R04439, EC 1.1.1.86). Catalysed by ketol-acid reductoisomerase: ilvC.
(4) (R)-2,3-Dihydroxy-3-methylbutanoate => 3-Methyl-2-oxobutanoic acid. (R)-2,3-Dihydroxy-3-methylbutanoate <=> 3-Methyl-2-oxobutanoic acid + H2O (R04441, EC 4.2.1.9). Catalysed by dihydroxy-acid dehydratase: K5I26_01745, ilvD (K5I26_10325).
(5) 3-Methyl-2-oxobutanoic acid <=> L-Valine. L-Valine + 2-Oxoglutarate <=> 3-Methyl-2-oxobutanoic acid + L-Glutamate (R01214, EC 2.6.1.42). Catalysed by branched-chain amino acid aminotransferase: K5I26_09400.
(6) New starting compound: 2-Oxobutanoate => (S)-2-Aceto-2-hydroxybutanoate. Pyruvate + 2-Oxobutanoate <=> (S)-2-Aceto-2-hydroxybutanoate + CO2 (R08648, EC 2.2.1.6). Catalysed by acetolactate synthase I/II/III large subunit: ilvB; acetolactate synthase I/III small subunit: ilvN.
(7) (S)-2-Aceto-2-hydroxybutanoate <=> (R)-3-Hydroxy-3-methyl-2-oxopentanoate (R05069, EC 1.1.1.86). Catalysed by ketol-acid reductoisomerase: ilvC.
(8) (R)-3-Hydroxy-3-methyl-2-oxopentanoate => (R)-2,3-Dihydroxy-3-methylpentanoate. (R)-2,3-Dihydroxy-3-methylpentanoate + NADP+ <=> (R)-3-Hydroxy-3-methyl-2-oxopentanoate + NADPH + H+ (R05068, EC 1.1.1.86). Catalysed by ketol-acid reductoisomerase: ilvC.
(9) (R)-2,3-Dihydroxy-3-methylpentanoate => (S)-3-Methyl-2-oxopentanoic acid. (R)-2,3-Dihydroxy-3-methylpentanoate <=> (S)-3-Methyl-2-oxopentanoic acid + H2O (R05070, EC 4.2.1.9). Catalysed by dihydroxy-acid dehydratase: K5I26_01745, ilvD.
(10) (S)-3-Methyl-2-oxopentanoic acid <=> L-Isoleucine. L-Isoleucine + 2-Oxoglutarate <=> (S)-3-Methyl-2-oxopentanoic acid + L-Glutamate (R02199, EC 2.6.1.42). Catalysed by branched-chain amino acid aminotransferase: K5I26_09400.

## Lysine biosynthesis, DAP aminotransferase pathway, aspartate => lysine (module M00527, complete in this genome)
(1) L-Aspartate => 4-Phospho-L-aspartate. ATP + L-Aspartate <=> ADP + 4-Phospho-L-aspartate (R00480, EC 2.7.2.4). Catalysed by aspartate kinase: K5I26_07785, K5I26_11695.
(2) 4-Phospho-L-aspartate => L-Aspartate 4-semialdehyde. L-Aspartate 4-semialdehyde + Orthophosphate + NADP+ <=> 4-Phospho-L-aspartate + NADPH + H+ (R02291, EC 1.2.1.11). Catalysed by aspartate-semialdehyde dehydrogenase: asd (K5I26_12795).
(3) L-Aspartate 4-semialdehyde => (2S,4S)-4-Hydroxy-2,3,4,5-tetrahydrodipicolinate. L-Aspartate 4-semialdehyde + Pyruvate <=> (2S,4S)-4-Hydroxy-2,3,4,5-tetrahydrodipicolinate + H2O (R10147, EC 4.3.3.7). Catalysed by 4-hydroxy-tetrahydrodipicolinate synthase: dapA (K5I26_07740), K5I26_08245.
(4) (2S,4S)-4-Hydroxy-2,3,4,5-tetrahydrodipicolinate => 2,3,4,5-Tetrahydrodipicolinate. 2,3,4,5-Tetrahydrodipicolinate + NAD+ + H2O <=> (2S,4S)-4-Hydroxy-2,3,4,5-tetrahydrodipicolinate + NADH + H+ (R04198, EC 1.17.1.8). Catalysed by 4-hydroxy-tetrahydrodipicolinate reductase: dapB (K5I26_07745). Alternatively: 2,3,4,5-Tetrahydrodipicolinate + NADP+ + H2O <=> (2S,4S)-4-Hydroxy-2,3,4,5-tetrahydrodipicolinate + NADPH + H+ (R04199, EC 1.17.1.8). Catalysed by 4-hydroxy-tetrahydrodipicolinate reductase: dapB.
(5) 2,3,4,5-Tetrahydrodipicolinate => LL-2,6-Diaminoheptanedioate. LL-2,6-Diaminoheptanedioate + 2-Oxoglutarate <=> 2,3,4,5-Tetrahydrodipicolinate + L-Glutamate + H2O (R07613, EC 2.6.1.83). Catalysed by LL-diaminopimelate aminotransferase: K5I26_07120.
(6) LL-2,6-Diaminoheptanedioate <=> meso-2,6-Diaminoheptanedioate (R02735, EC 5.1.1.7). Catalysed by diaminopimelate epimerase: dapF (K5I26_07115).
(7) meso-2,6-Diaminoheptanedioate => L-Lysine. meso-2,6-Diaminoheptanedioate <=> L-Lysine + CO2 (R00451, EC 4.1.1.20). Catalysed by diaminopimelate decarboxylase: K5I26_12665.

## Ornithine biosynthesis, glutamate => ornithine (module M00028, complete in this genome)
(1) L-Glutamate => N-Acetyl-L-glutamate. Acetyl-CoA + L-Glutamate <=> CoA + N-Acetyl-L-glutamate (R00259, EC 2.3.1.1). Catalysed by glutamate N-acetyltransferase / amino-acid N-acetyltransferase: argJ (K5I26_14015); N-acetylglutamate synthase: K5I26_14020.
(2) N-Acetyl-L-glutamate => N-Acetyl-L-glutamate 5-phosphate. ATP + N-Acetyl-L-glutamate <=> ADP + N-Acetyl-L-glutamate 5-phosphate (R02649, EC 2.7.2.8). Catalysed by acetylglutamate kinase: argB (K5I26_14010).
(3) N-Acetyl-L-glutamate 5-phosphate => N-Acetyl-L-glutamate 5-semialdehyde. N-Acetyl-L-glutamate 5-semialdehyde + Orthophosphate + NADP+ <=> N-Acetyl-L-glutamate 5-phosphate + NADPH + H+ (R03443, EC 1.2.1.38). Catalysed by N-acetyl-gamma-glutamyl-phosphate reductase: argC (K5I26_14025).
(4) N-Acetyl-L-glutamate 5-semialdehyde => N-Acetylornithine. N-Acetylornithine + 2-Oxoglutarate <=> N-Acetyl-L-glutamate 5-semialdehyde + L-Glutamate (R02283, EC 2.6.1.11). Catalysed by acetylornithine/N-succinyldiaminopimelate aminotransferase: K5I26_14005.
(5) N-Acetylornithine => L-Ornithine. N-Acetylornithine + H2O <=> Acetate + L-Ornithine (R00669, EC 3.5.1.16). Catalysed by acetylornithine deacetylase: K5I26_02225, K5I26_10835. Alternatively: N-Acetylornithine + L-Glutamate <=> L-Ornithine + N-Acetyl-L-glutamate (R02282, EC 2.3.1.35). Catalysed by glutamate N-acetyltransferase / amino-acid N-acetyltransferase: argJ.

## Glycolysis, core module involving three-carbon compounds (module M00002, complete in this genome)
(1) Glycerone phosphate <=> D-Glyceraldehyde 3-phosphate. D-Glyceraldehyde 3-phosphate <=> Glycerone phosphate (R01015, EC 5.3.1.1). Catalysed by triosephosphate isomerase (TIM): K5I26_04090, tpiA (K5I26_12705).
(2) D-Glyceraldehyde 3-phosphate <=> 3-Phospho-D-glyceroyl phosphate. D-Glyceraldehyde 3-phosphate + Orthophosphate + NAD+ <=> 3-Phospho-D-glyceroyl phosphate + NADH + H+ (R01061, EC 1.2.1.12). Catalysed by glyceraldehyde 3-phosphate dehydrogenase (phosphorylating): gap (K5I26_12715).
(3) 3-Phospho-D-glyceroyl phosphate <=> 3-Phospho-D-glycerate. ATP + 3-Phospho-D-glycerate <=> ADP + 3-Phospho-D-glyceroyl phosphate (R01512, EC 2.7.2.3). Catalysed by phosphoglycerate kinase: K5I26_12710.
(4) 3-Phospho-D-glycerate <=> 2-Phospho-D-glycerate. 2-Phospho-D-glycerate <=> 3-Phospho-D-glycerate (R01518, EC 5.4.2.12). Catalysed by 2,3-bisphosphoglycerate-independent phosphoglycerate mutase: gpmI (K5I26_12695); 2,3-bisphosphoglycerate-independent phosphoglycerate mutase: K5I26_07780.
(5) 2-Phospho-D-glycerate <=> Phosphoenolpyruvate. 2-Phospho-D-glycerate <=> Phosphoenolpyruvate + H2O (R00658, EC 4.2.1.11). Catalysed by enolase 1/2/3: eno (K5I26_14640).
(6) Phosphoenolpyruvate => Pyruvate. ATP + Pyruvate <=> ADP + Phosphoenolpyruvate (R00200, EC 2.7.1.40). Catalysed by pyruvate kinase: pyk (K5I26_12675).

## Pentose phosphate pathway, non-oxidative phase, fructose-6P => ribose-5P (module M00007, complete in this genome)
(1) D-Fructose 6-phosphate + D-Glyceraldehyde 3-phosphate <=> D-Erythrose 4-phosphate + D-Xylulose 5-phosphate (R01067, EC 2.2.1.1). Catalysed by transketolase: K5I26_02325, K5I26_02330.
(2) D-Erythrose 4-phosphate + D-Fructose 6-phosphate <=> Sedoheptulose 7-phosphate + D-Glyceraldehyde 3-phosphate. Sedoheptulose 7-phosphate + D-Glyceraldehyde 3-phosphate <=> D-Erythrose 4-phosphate + D-Fructose 6-phosphate (R08575, EC 2.2.1.2). Catalysed by transaldolase: fsa (K5I26_02335).
(3) Sedoheptulose 7-phosphate + D-Glyceraldehyde 3-phosphate <=> D-Ribose 5-phosphate + D-Xylulose 5-phosphate (R01641, EC 2.2.1.1). Catalysed by transketolase: K5I26_02325, K5I26_02330.
(4) D-Xylulose 5-phosphate <=> D-Ribulose 5-phosphate. D-Ribulose 5-phosphate <=> D-Xylulose 5-phosphate (R01529, EC 5.1.3.1). Catalysed by ribulose-phosphate 3-epimerase: rpe (K5I26_07930).
(5) D-Ribulose 5-phosphate <=> D-Ribose 5-phosphate. D-Ribose 5-phosphate <=> D-Ribulose 5-phosphate (R01056, EC 5.3.1.6). Catalysed by ribose 5-phosphate isomerase B: K5I26_04105.

## Formaldehyde assimilation, ribulose monophosphate pathway (module M00345, complete in this genome)
(1) D-Ribulose 5-phosphate + Formaldehyde <=> D-arabino-Hex-3-ulose 6-phosphate (R05338, EC 4.1.2.43). Catalysed by 3-hexulose-6-phosphate synthase: K5I26_01765.
(2) D-arabino-Hex-3-ulose 6-phosphate <=> D-Fructose 6-phosphate (R05339, EC 5.3.1.27). Catalysed by 6-phospho-3-hexuloisomerase: hxlB (K5I26_01760).
(3) D-Fructose 6-phosphate <=> D-Fructose 1,6-bisphosphate. ATP + D-Fructose 6-phosphate <=> ADP + D-Fructose 1,6-bisphosphate (R00756, EC 2.7.1.11). Catalysed by 6-phosphofructokinase 1: pfkA (K5I26_05340); ATP-dependent phosphofructokinase / diphosphate-dependent phosphofructokinase: K5I26_02360, K5I26_15045, K5I26_15075.
(4) D-Fructose 1,6-bisphosphate <=> D-Glyceraldehyde 3-phosphate. D-Fructose 1,6-bisphosphate <=> Glycerone phosphate + D-Glyceraldehyde 3-phosphate (R01068, EC 4.1.2.13). Catalysed by fructose-bisphosphate aldolase, class II: fba (K5I26_05425); fructose-bisphosphate aldolase / 2-amino-3,7-dideoxy-D-threo-hept-6-ulosonate synthase: K5I26_08870.

## Cysteine biosynthesis, serine => cysteine (module M00021, complete in this genome)
(1) L-Serine => O-Acetyl-L-serine. L-Serine + Acetyl-CoA <=> O-Acetyl-L-serine + CoA (R00586, EC 2.3.1.30). Catalysed by serine O-acetyltransferase: K5I26_00490.
(2) O-Acetyl-L-serine + Hydrogen sulfide => L-Cysteine. O-Acetyl-L-serine + Hydrogen sulfide <=> L-Cysteine + Acetate (R00897, EC 2.5.1.47). Catalysed by cysteine synthase: cysK (K5I26_06255), cysK (K5I26_07530).

## Lysine biosynthesis, succinyl-DAP pathway, aspartate => lysine (module M00016, partly present)
(1) L-Aspartate => 4-Phospho-L-aspartate. Reaction R00480 (K5I26_07785, K5I26_11695), as in step 1 of module M00527.
(2) 4-Phospho-L-aspartate => L-Aspartate 4-semialdehyde. Reaction R02291 (asd), as in step 2 of module M00527.
(3) L-Aspartate 4-semialdehyde => (2S,4S)-4-Hydroxy-2,3,4,5-tetrahydrodipicolinate. Reaction R10147 (dapA, K5I26_08245), as in step 3 of module M00527.
(4) (2S,4S)-4-Hydroxy-2,3,4,5-tetrahydrodipicolinate => 2,3,4,5-Tetrahydrodipicolinate. Reaction R04198 (dapB), as in step 4 of module M00527. Alternatively: Reaction R04199 (dapB), as in step 4 of module M00527.
(5) 2,3,4,5-Tetrahydrodipicolinate => N-Succinyl-2-L-amino-6-oxoheptanedioate. Reaction R04365. No gene is listed for this step.
(6) N-Succinyl-2-L-amino-6-oxoheptanedioate => N-Succinyl-LL-2,6-diaminoheptanedioate. N-Succinyl-LL-2,6-diaminoheptanedioate + 2-Oxoglutarate <=> N-Succinyl-2-L-amino-6-oxoheptanedioate + L-Glutamate (R04475, EC 2.6.1.17). Catalysed by acetylornithine/N-succinyldiaminopimelate aminotransferase: K5I26_14005.
(7) N-Succinyl-LL-2,6-diaminoheptanedioate => LL-2,6-Diaminoheptanedioate. N-Succinyl-LL-2,6-diaminoheptanedioate + H2O <=> Succinate + LL-2,6-Diaminoheptanedioate (R02734, EC 3.5.1.18). Catalysed by succinyl-diaminopimelate desuccinylase: pepV (K5I26_00520), pepV (K5I26_00710), pepV (K5I26_01580), K5I26_10855.
(8) LL-2,6-Diaminoheptanedioate => meso-2,6-Diaminoheptanedioate. Reaction R02735 (dapF), as in step 6 of module M00527.
(9) meso-2,6-Diaminoheptanedioate => L-Lysine. Reaction R00451 (K5I26_12665), as in step 7 of module M00527.

## Methionine biosynthesis, aspartate => homoserine => methionine (module M00017, partly present)
(1) L-Aspartate => 4-Phospho-L-aspartate. Reaction R00480 (K5I26_07785, K5I26_11695), as in step 1 of module M00527.
(2) 4-Phospho-L-aspartate => L-Aspartate 4-semialdehyde. Reaction R02291 (asd), as in step 2 of module M00527.
(3) L-Aspartate 4-semialdehyde => L-Homoserine. L-Homoserine + NAD+ <=> L-Aspartate 4-semialdehyde + NADH + H+ (R01773, EC 1.1.1.3). Catalysed by homoserine dehydrogenase: K5I26_07775. Alternatively: L-Homoserine + NADP+ <=> L-Aspartate 4-semialdehyde + NADPH + H+ (R01775, EC 1.1.1.3). Catalysed by homoserine dehydrogenase: K5I26_07775.
(4) L-Homoserine => O-Succinyl-L-homoserine. Succinyl-CoA + L-Homoserine <=> CoA + O-Succinyl-L-homoserine (R01777, EC 2.3.1.46). Catalysed by homoserine O-succinyltransferase/O-acetyltransferase: metA (K5I26_10175).
(5) O-Succinyl-L-homoserine => L-Cystathionine. Reaction R03260. No gene is listed for this step.
(6) From the product of step 3: L-Homoserine => O-Phospho-L-homoserine. Reaction R01771. No gene is listed for this step.
(7) O-Phospho-L-homoserine => L-Cystathionine. Reaction R13363. No gene is listed for this step.
(8) L-Cystathionine => L-Homocysteine. L-Cystathionine + H2O <=> L-Homocysteine + Ammonia + Pyruvate (R01286, EC 4.4.1.13). Catalysed by cysteine-S-conjugate beta-lyase: K5I26_04470, K5I26_10075.
(9) L-Homocysteine => L-Methionine. 5-Methyltetrahydrofolate + L-Homocysteine <=> Tetrahydrofolate + L-Methionine (R00946, EC 2.1.1.13). Catalysed by 5-methyltetrahydrofolate--homocysteine methyltransferase: K5I26_13330.

## Arginine biosynthesis, glutamate => acetylcitrulline => arginine (module M00845, partly present)
(1) L-Glutamate => N-Acetyl-L-glutamate. Reaction R00259 (argJ, K5I26_14020), as in step 1 of module M00028.
(2) N-Acetyl-L-glutamate => N-Acetyl-L-glutamate 5-phosphate. Reaction R02649 (argB), as in step 2 of module M00028.
(3) N-Acetyl-L-glutamate 5-phosphate => N-Acetyl-L-glutamate 5-semialdehyde. Reaction R03443 (argC), as in step 3 of module M00028.
(4) N-Acetyl-L-glutamate 5-semialdehyde => N-Acetylornithine. Reaction R02283 (K5I26_14005), as in step 4 of module M00028.
(5) N-Acetylornithine + Carbamoyl phosphate => N-Acetyl-L-citrulline. Reaction R07245. No gene is listed for this step.
(6) N-Acetyl-L-citrulline => L-Citrulline. N-Acetyl-L-citrulline + H2O <=> Acetate + L-Citrulline (R09107, EC 3.5.1.16). Catalysed by acetylornithine deacetylase: K5I26_02225, K5I26_10835.
(7) L-Citrulline + L-Aspartate => N-(L-Arginino)succinate. ATP + L-Citrulline + L-Aspartate <=> AMP + Diphosphate + N-(L-Arginino)succinate (R01954, EC 6.3.4.5). Catalysed by argininosuccinate synthase: K5I26_14030.
(8) N-(L-Arginino)succinate => L-Arginine + Fumarate. N-(L-Arginino)succinate <=> Fumarate + L-Arginine (R01086, EC 4.3.2.1). Catalysed by argininosuccinate lyase: argH (K5I26_12800).

## Shikimate pathway, phosphoenolpyruvate + erythrose-4P => chorismate (module M00022, partly present)
(1) Phosphoenolpyruvate + D-Erythrose 4-phosphate => 2-Dehydro-3-deoxy-D-arabino-heptonate 7-phosphate. Phosphoenolpyruvate + D-Erythrose 4-phosphate + H2O <=> 2-Dehydro-3-deoxy-D-arabino-heptonate 7-phosphate + Orthophosphate (R01826, EC 2.5.1.54). Catalysed by 3-deoxy-7-phosphoheptulonate synthase: K5I26_13270; 3-deoxy-7-phosphoheptulonate synthase: aroF (K5I26_10350).
(2) 2-Dehydro-3-deoxy-D-arabino-heptonate 7-phosphate => 3-Dehydroquinate. 2-Dehydro-3-deoxy-D-arabino-heptonate 7-phosphate <=> 3-Dehydroquinate + Orthophosphate (R03083, EC 4.2.3.4). Catalysed by 3-dehydroquinate synthase: aroB (K5I26_10355).
(3) 3-Dehydroquinate => 3-Dehydroshikimate. 3-Dehydroquinate <=> 3-Dehydroshikimate + H2O (R03084, EC 4.2.1.10). Catalysed by 3-dehydroquinate dehydratase I: aroD (K5I26_10580).
(4) 3-Dehydroshikimate => Shikimate. Reaction R02413. No gene is listed for this step.
(5) Shikimate => Shikimate 3-phosphate. ATP + Shikimate <=> ADP + Shikimate 3-phosphate (R02412, EC 2.7.1.71). Catalysed by shikimate kinase: K5I26_01985, K5I26_10195.
(6) Shikimate 3-phosphate => 5-O-(1-Carboxyvinyl)-3-phosphoshikimate. Phosphoenolpyruvate + Shikimate 3-phosphate <=> Orthophosphate + 5-O-(1-Carboxyvinyl)-3-phosphoshikimate (R03460, EC 2.5.1.19). Catalysed by 3-phosphoshikimate 1-carboxyvinyltransferase: aroA (K5I26_13645).
(7) 5-O-(1-Carboxyvinyl)-3-phosphoshikimate => Chorismate. 5-O-(1-Carboxyvinyl)-3-phosphoshikimate <=> Chorismate + Orthophosphate (R01714, EC 4.2.3.5). Catalysed by chorismate synthase: aroC (K5I26_10300).

## Histidine biosynthesis, PRPP => histidine (module M00026, partly present)
(1) 5-Phospho-alpha-D-ribose 1-diphosphate => 1-(5-Phospho-D-ribosyl)-ATP. 1-(5-Phospho-D-ribosyl)-ATP + Diphosphate <=> ATP + 5-Phospho-alpha-D-ribose 1-diphosphate (R01071, EC 2.4.2.17). Catalysed by ATP phosphoribosyltransferase: hisG (K5I26_11615); ATP phosphoribosyltransferase regulatory subunit: hisZ (K5I26_11610).
(2) 1-(5-Phospho-D-ribosyl)-ATP => Phosphoribosyl-AMP. Reaction R04035. No gene is listed for this step.
(3) Phosphoribosyl-AMP => 5-(5-Phospho-D-ribosylaminoformimino)-1-(5-phosphoribosyl)-imidazole-4-carboxamide. Reaction R04037. No gene is listed for this step.
(4) 5-(5-Phospho-D-ribosylaminoformimino)-1-(5-phosphoribosyl)-imidazole-4-carboxamide <=> N-(5'-Phospho-D-1'-ribulosylformimino)-5-amino-1-(5''-phospho-D-ribosyl)-4-imidazolecarboxamide (R04640, EC 5.3.1.16). Catalysed by phosphoribosylformimino-5-aminoimidazole carboxamide ribotide isomerase: hisA (K5I26_07755).
(5) N-(5'-Phospho-D-1'-ribulosylformimino)-5-amino-1-(5''-phospho-D-ribosyl)-4-imidazolecarboxamide => D-erythro-1-(Imidazol-4-yl)glycerol 3-phosphate. N-(5'-Phospho-D-1'-ribulosylformimino)-5-amino-1-(5''-phospho-D-ribosyl)-4-imidazolecarboxamide + L-Glutamine <=> D-erythro-1-(Imidazol-4-yl)glycerol 3-phosphate + 1-(5'-Phosphoribosyl)-5-amino-4-imidazolecarboxamide + L-Glutamate (R04558, EC 4.3.2.10). Catalysed by imidazole glycerol-phosphate synthase subunit HisF: hisF (K5I26_07330), hisIE (K5I26_11630); imidazole glycerol-phosphate synthase subunit HisH: hisH (K5I26_07325).
(6) D-erythro-1-(Imidazol-4-yl)glycerol 3-phosphate => 3-(Imidazol-4-yl)-2-oxopropyl phosphate. D-erythro-1-(Imidazol-4-yl)glycerol 3-phosphate <=> 3-(Imidazol-4-yl)-2-oxopropyl phosphate + H2O (R03457, EC 4.2.1.19). Catalysed by imidazoleglycerol-phosphate dehydratase: hisB (K5I26_11625).
(7) 3-(Imidazol-4-yl)-2-oxopropyl phosphate => L-Histidinol phosphate. L-Histidinol phosphate + 2-Oxoglutarate <=> 3-(Imidazol-4-yl)-2-oxopropyl phosphate + L-Glutamate (R03243, EC 2.6.1.9). Catalysed by histidinol-phosphate aminotransferase: hisC (K5I26_09500).
(8) L-Histidinol phosphate => L-Histidinol. L-Histidinol phosphate + H2O <=> L-Histidinol + Orthophosphate (R03013, EC 3.1.3.15). Catalysed by histidinol-phosphatase (PHP family): K5I26_12720.
(9) L-Histidinol => L-Histidinal. L-Histidinol + NAD+ <=> L-Histidinal + NADH + H+ (R03012, EC 1.1.1.23). Catalysed by histidinol dehydrogenase: hisD (K5I26_11620).
(10) L-Histidinal => L-Histidine. L-Histidinal + H2O + NAD+ <=> L-Histidine + NADH + H+ (R01163, EC 1.1.1.23). Catalysed by histidinol dehydrogenase: hisD.

## Tryptophan biosynthesis, chorismate => tryptophan (module M00023, partly present)
(1) Chorismate => Anthranilate. Reaction R00985 or R00986. No gene is listed for this step.
(2) Anthranilate => N-(5-Phospho-D-ribosyl)anthranilate. N-(5-Phospho-D-ribosyl)anthranilate + Diphosphate <=> Anthranilate + 5-Phospho-alpha-D-ribose 1-diphosphate (R01073, EC 2.4.2.18). Catalysed by anthranilate phosphoribosyltransferase: trpD (K5I26_08310).
(3) N-(5-Phospho-D-ribosyl)anthranilate <=> 1-(2-Carboxyphenylamino)-1-deoxy-D-ribulose 5-phosphate (R03509, EC 5.3.1.24). Catalysed by phosphoribosylanthranilate isomerase: K5I26_08320.
(4) 1-(2-Carboxyphenylamino)-1-deoxy-D-ribulose 5-phosphate => Indoleglycerol phosphate. 1-(2-Carboxyphenylamino)-1-deoxy-D-ribulose 5-phosphate <=> Indoleglycerol phosphate + CO2 + H2O (R03508, EC 4.1.1.48). Catalysed by indole-3-glycerol phosphate synthase: trpC (K5I26_08315).
(5) Indoleglycerol phosphate => L-Tryptophan. L-Serine + Indoleglycerol phosphate <=> L-Tryptophan + D-Glyceraldehyde 3-phosphate + H2O (R02722, EC 4.2.1.20). Catalysed by tryptophan synthase alpha chain: trpA (K5I26_08330); tryptophan synthase beta chain: trpB (K5I26_08325).

## Phenylalanine biosynthesis, chorismate => phenylpyruvate => phenylalanine (module M00024, partly present)
(1) Chorismate <=> Prephenate (R01715, EC 5.4.99.5). Catalysed by chorismate mutase: K5I26_07770; chorismate mutase / prephenate dehydratase: pheA (K5I26_10430).
(2) Prephenate => Phenylpyruvate. Prephenate <=> Phenylpyruvate + H2O + CO2 (R01373, EC 4.2.1.51). Catalysed by chorismate mutase / prephenate dehydratase: pheA.
(3) Phenylpyruvate => L-Phenylalanine. L-Phenylalanine + 2-Oxoglutarate <=> Phenylpyruvate + L-Glutamate (R00694, EC 2.6.1.1, 2.6.1.9). Catalysed by histidinol-phosphate aminotransferase: hisC; aspartate aminotransferase: K5I26_09495.

## Tyrosine biosynthesis, chorismate => HPP => tyrosine (module M00025, partly present)
(1) Chorismate => Prephenate. Reaction R01715 (K5I26_07770, pheA), as in step 1 of module M00024.
(2) Prephenate => 3-(4-Hydroxyphenyl)pyruvate. Prephenate + NAD+ <=> 3-(4-Hydroxyphenyl)pyruvate + CO2 + NADH + H+ (R01728, EC 1.3.1.12). Catalysed by prephenate dehydrogenase: K5I26_13640.
(3) 3-(4-Hydroxyphenyl)pyruvate => L-Tyrosine. L-Tyrosine + 2-Oxoglutarate <=> 3-(4-Hydroxyphenyl)pyruvate + L-Glutamate (R00734, EC 2.6.1.1, 2.6.1.9). Catalysed by histidinol-phosphate aminotransferase: hisC; aspartate aminotransferase: K5I26_09495.

## Isoleucine biosynthesis, pyruvate => 2-oxobutanoate (module M00535, partly present)
(1) Pyruvate => (R)-2-Methylmalate. Reaction R07399. No gene is listed for this step.
(2) (R)-2-Methylmalate => 2-Methylmaleate. (R)-2-Methylmalate <=> 2-Methylmaleate + H2O (R03896, EC 4.2.1.35). Catalysed by 3-isopropylmalate/(R)-2-methylmalate dehydratase large subunit: leuC (K5I26_14205); 3-isopropylmalate/(R)-2-methylmalate dehydratase small subunit: leuD (K5I26_14200).
(3) 2-Methylmaleate => D-erythro-3-Methylmalate. 2-Methylmaleate + H2O <=> D-erythro-3-Methylmalate (R03898, EC 4.2.1.35). Catalysed by 3-isopropylmalate/(R)-2-methylmalate dehydratase large subunit: leuC; 3-isopropylmalate/(R)-2-methylmalate dehydratase small subunit: leuD.
(4) D-erythro-3-Methylmalate => 2-Oxobutanoate. 2-Oxobutanoate + CO2 + NADH + H+ <=> D-erythro-3-Methylmalate + NAD+ (R00994, EC 1.1.1.85). Catalysed by 3-isopropylmalate dehydrogenase: leuB (K5I26_10320).

## Cysteine biosynthesis, methionine => cysteine (module M00609, partly present)
(1) L-Methionine => S-Adenosyl-L-methionine. Orthophosphate + Diphosphate + S-Adenosyl-L-methionine <=> ATP + L-Methionine + H2O (R00177, EC 2.5.1.6). Catalysed by S-adenosylmethionine synthetase: metK (K5I26_01975).
(2) S-Adenosyl-L-methionine => S-Adenosyl-L-homocysteine. Reaction R10404. No gene is listed for this step.
(3) S-Adenosyl-L-homocysteine => S-Ribosyl-L-homocysteine. S-Adenosyl-L-homocysteine + H2O <=> S-Ribosyl-L-homocysteine + Adenine (R00194, EC 3.2.2.9). Catalysed by adenosylhomocysteine nucleosidase: K5I26_03125.
(4) S-Ribosyl-L-homocysteine => L-Homocysteine. S-Ribosyl-L-homocysteine <=> (S)-4,5-Dihydroxypentane-2,3-dione + L-Homocysteine (R01291, EC 4.4.1.21). Catalysed by S-ribosylhomocysteine lyase: K5I26_11390.
(5) L-Homocysteine => L-Cystathionine. Reaction R10305. No gene is listed for this step.
(6) L-Cystathionine => L-Cysteine. Reaction R01001. No gene is listed for this step.

## Serine biosynthesis, glycerate-3P => serine (module M00020, partly present)
(1) 3-Phospho-D-glycerate <=> 3-Phosphonooxypyruvate. 3-Phospho-D-glycerate + NAD+ <=> 3-Phosphonooxypyruvate + NADH + H+ (R01513, EC 1.1.1.95). Catalysed by D-3-phosphoglycerate dehydrogenase / 2-oxoglutarate reductase: K5I26_10340.
(2) 3-Phosphonooxypyruvate <=> O-Phospho-L-serine. O-Phospho-L-serine + 2-Oxoglutarate <=> 3-Phosphonooxypyruvate + L-Glutamate (R04173, EC 2.6.1.52). Catalysed by phosphoserine aminotransferase: serC (K5I26_10335).
(3) O-Phospho-L-serine => L-Serine. Reaction R00582. No gene is listed for this step.

## Citrate cycle, first carbon oxidation, oxaloacetate => 2-oxoglutarate (module M00010, partly present)
(1) Oxaloacetate + Acetyl-CoA => Citrate. Citrate + CoA <=> Acetyl-CoA + H2O + Oxaloacetate (R00351, EC 2.3.3.3, 2.3.3.5). Catalysed by 2-methylcitrate synthase: K5I26_03140; citrate (Re)-synthase: K5I26_12450.
(2) Citrate => Isocitrate. Reaction R01325 then R01900 or R01324. No gene is listed for this step.
(3) Isocitrate => 2-Oxoglutarate. Isocitrate + NADP+ <=> Oxalosuccinate + NADPH + H+ (R01899, EC 1.1.1.42). Catalysed by isocitrate dehydrogenase: K5I26_12440. Then: Oxalosuccinate <=> 2-Oxoglutarate + CO2 (R00268, EC 1.1.1.42). Catalysed by isocitrate dehydrogenase: K5I26_12440. Alternatively: Isocitrate + NADP+ <=> 2-Oxoglutarate + CO2 + NADPH + H+ (R00267, EC 1.1.1.42). Catalysed by isocitrate dehydrogenase: K5I26_12440.

## Further reactions
* L-Threonine => 2-Oxobutanoate. L-Threonine <=> 2-Oxobutanoate + Ammonia (R00996, EC 4.3.1.19). Catalysed by threonine dehydratase: ilvA (K5I26_12460).
* L-Arginine => L-Ornithine + Urea. L-Arginine + H2O <=> L-Ornithine + Urea (R00551, EC 3.5.3.1). Catalysed by arginase: K5I26_07875.
* O-Phospho-L-homoserine => L-Threonine. O-Phospho-L-homoserine + H2O <=> L-Threonine + Orthophosphate (R01466, EC 4.2.3.1). Catalysed by threonine synthase: thrC (K5I26_14195).
* (S)-1-Pyrroline-5-carboxylate => L-Proline. L-Proline + NADP+ <=> (S)-1-Pyrroline-5-carboxylate + NADPH + H+ (R01251, EC 1.5.1.2). Catalysed by pyrroline-5-carboxylate reductase: proC (K5I26_05910).
* L-Arogenate => L-Phenylalanine. L-Arogenate <=> L-Phenylalanine + H2O + CO2 (R00691, EC 4.2.1.51). Catalysed by chorismate mutase / prephenate dehydratase: pheA.
* D-Ribose 5-phosphate => 5-Phospho-alpha-D-ribose 1-diphosphate. ATP + D-Ribose 5-phosphate <=> AMP + 5-Phospho-alpha-D-ribose 1-diphosphate (R01049, EC 2.7.6.1). Catalysed by ribose-phosphate pyrophosphokinase: K5I26_02860, K5I26_10360.
* 3-Methyl-2-oxobutanoic acid => alpha-Isopropylmalate. alpha-Isopropylmalate + CoA <=> Acetyl-CoA + 3-Methyl-2-oxobutanoic acid + H2O (R01213, EC 2.3.3.13). Catalysed by 2-isopropylmalate synthase: leuA (K5I26_14380).
* alpha-Isopropylmalate => (2R,3S)-3-Isopropylmalate. (2R,3S)-3-Isopropylmalate <=> alpha-Isopropylmalate (R10170, EC 4.2.1.33). Catalysed by 3-isopropylmalate/(R)-2-methylmalate dehydratase large subunit: leuC; 3-isopropylmalate/(R)-2-methylmalate dehydratase small subunit: leuD.
* (2R,3S)-3-Isopropylmalate => 4-Methyl-2-oxopentanoate. (2R,3S)-3-Isopropylmalate + NAD+ <=> 4-Methyl-2-oxopentanoate + CO2 + NADH + H+ (R10052, EC 1.1.1.85). Catalysed by 3-isopropylmalate dehydrogenase: leuB.
* L-Aspartate <=> Oxaloacetate. L-Aspartate + 2-Oxoglutarate <=> Oxaloacetate + L-Glutamate (R00355, EC 2.6.1.1). Catalysed by aspartate aminotransferase: K5I26_09495.
* L-Aspartate => L-Asparagine. ATP + L-Aspartate + Ammonia <=> AMP + Diphosphate + L-Asparagine (R00483, EC 6.3.1.1). Catalysed by aspartate--ammonia ligase: asnA (K5I26_10130).
* L-Aspartate => L-Asparagine. ATP + L-Aspartate + L-Glutamine + H2O <=> AMP + Diphosphate + L-Asparagine + L-Glutamate (R00578, EC 6.3.5.4). Catalysed by asparagine synthase (glutamine-hydrolysing): asnB (K5I26_05690).
* L-Glutamate => L-Glutamine. ATP + L-Glutamate + Ammonia <=> ADP + Orthophosphate + L-Glutamine (R00253, EC 6.3.1.2). Catalysed by glutamine synthetase: K5I26_05430, K5I26_15095, K5I26_15120.
* L-Glutamine => L-Glutamate. 2 L-Glutamate + NADP+ <=> L-Glutamine + 2-Oxoglutarate + NADPH + H+ (R00114, EC 1.4.1.13). Catalysed by glutamate synthase (NADPH) small chain: gltA (K5I26_12350), K5I26_15100.
* L-Threonine <=> Glycine. L-Threonine <=> Glycine + Acetaldehyde (R00751, EC 4.1.2.48). Catalysed by threonine aldolase: K5I26_01825.
* Glycine <=> L-Serine. 5,10-Methylenetetrahydrofolate + Glycine + H2O <=> Tetrahydrofolate + L-Serine (R00945, EC 2.1.2.1). Catalysed by glycine hydroxymethyltransferase: K5I26_04715, K5I26_10220.
* L-Serine => Pyruvate. L-Serine <=> Pyruvate + Ammonia (R00220, EC 4.3.1.17, 4.3.1.19). Catalysed by L-serine dehydratase: sdaAB (K5I26_05700), sdaAA (K5I26_05705); threonine dehydratase: ilvA.
* (S)-1-Pyrroline-5-carboxylate => L-Proline. L-Proline + NAD+ <=> (S)-1-Pyrroline-5-carboxylate + NADH + H+ (R01248, EC 1.5.1.2). Catalysed by pyrroline-5-carboxylate reductase: proC.
* O-Phospho-L-serine => L-Cysteine. O-Phospho-L-serine + Hydrogen sulfide <=> L-Cysteine + Orthophosphate (R07274, EC 2.5.1.47). Catalysed by cysteine synthase: cysK.
* L-Histidinol => L-Histidine. L-Histidinol + 2 NAD+ + H2O <=> L-Histidine + 2 NADH + 2 H+ (R01158, EC 1.1.1.23). Catalysed by histidinol dehydrogenase: hisD.
* L-Leucine <=> 4-Methyl-2-oxopentanoate. L-Leucine + 2-Oxoglutarate <=> 4-Methyl-2-oxopentanoate + L-Glutamate (R01090, EC 2.6.1.42). Catalysed by branched-chain amino acid aminotransferase: K5I26_09400.

## Modules complete in this genome
* Lysine biosynthesis, DAP aminotransferase pathway, aspartate => lysine (M00527)
* Valine/isoleucine biosynthesis, pyruvate => valine / 2-oxobutanoate => isoleucine (M00019)
* Cysteine biosynthesis, serine => cysteine (M00021)
* Ornithine biosynthesis, glutamate => ornithine (M00028)
* Formaldehyde assimilation, ribulose monophosphate pathway (M00345)
* Glycolysis, core module involving three-carbon compounds (M00002)
* PRPP biosynthesis, ribose-5P => PRPP (M00005)
* Pentose phosphate pathway, non-oxidative phase, fructose-6P => ribose-5P (M00007)
* Isoleucine biosynthesis, threonine => 2-oxobutanoate => isoleucine (M00570)
* Leucine biosynthesis, 2-oxoisovalerate => 2-oxoisocaproate (M00432)
